AGORA2 Salmonella enterica subsp enterica serovar Agona str 49 E 09: Alanine and aspartate metabolism
Organism: Salmonella enterica subsp enterica serovar Agona str 49 E 09
12 reactions and 19 genes.

- L-alanine ⇌ D-alanine in the cytosol. Alanine Racemase (EC 5.1.1.1), encoded by 1265625.3.2476.peg or 1265625.3.3752.peg. Rhea 20252; KEGG R00401; MetaNetX MNXR95693.
- 2 D-alanine + ATP → ADP + D-Alanyl-D-alanine + H+ + phosphate in the cytosol. D-alanine--D-alanine ligase (EC 6.3.2.4), no gene assigned. MetaNetX MNXR614.
- D-alanine + FAD + H2O → FADH2 + Ammonium + Pyruvate in the cytosol. D-Amino acid dehydrogenase (EC 1.4.99.1), encoded by WP_001266935.1 or SA49_RS18070. MetaNetX MNXR82105.
- N-acetyl-L-aspartate(2-) + H2O → Acetate + L-aspartate in the cytosol. N-Acetyl-L-Aspartate Amidohydrolase (EC 3.5.1.15), encoded by SA49_RS14745. MetaNetX MNXR101806.
- L-aspartate + ATP + L-citrulline → AMP + N(omega)-(L-Arginino)succinate + H+ + Diphosphate in the cytosol. Argininosuccinate Synthase (EC 6.3.4.5), encoded by 1265625.3.1964_23.peg. Rhea 10935; KEGG R01954; MetaNetX MNXR95949.
- N(omega)-(L-Arginino)succinate ⇌ L-arginine + Fumarate in the cytosol. Argininosuccinate Lyase (EC 4.3.2.1), encoded by 1265625.3.1796_25.peg or 1265625.3.3852_26.peg. Rhea 24023; KEGG R01086; MetaNetX MNXR95948.
- L-aspartate + ATP + L-glutamine + H2O → AMP + L-asparagine + L-glutamate + H+ + Diphosphate in the cytosol. Asparagine Synthase (Glutamine-Hydrolysing) (EC 6.3.5.4), encoded by 1265625.3.2966_11.peg. Rhea 12231; KEGG R00578; MetaNetX MNXR96059.
- L-aspartate + ATP + Ammonium ⇌ ADP + L-asparagine + H+ + phosphate in the cytosol. L Aspartate ammonia ligase ADP forming, encoded by WP_000442833.1 or SA49_RS13160. MetaNetX MNXR93660.
- L-asparagine + H2O → L-aspartate + Ammonium in the cytosol. L-Asparagine Amidohydrolase / Cyanoamino Acid Metabolism / Nitrogen Metabolism Ec:3.5.1.1 Ec:3.5.1.38, encoded by 1265625.3.1035_15.peg or 1265625.3.1334_15.peg or 1265625.3.1727_16.peg. MetaNetX MNXR81754.
- L-aspartate + ATP + Ammonium → AMP + L-asparagine + H+ + Diphosphate in the cytosol. asparagine synthetase (EC 6.3.1.1), encoded by 1265625.3.4452.peg. MetaNetX MNXR81756.
- L-aspartate → Fumarate + Ammonium in the cytosol. L-aspartase (EC 4.3.1.1), encoded by SA49_RS21625 or WP_000069440.1. Rhea 16604; KEGG R00490; MetaNetX MNXR96099.
- 2-Oxoglutarate + L-aspartate ⇌ L-glutamate + Oxaloacetate in the cytosol. Aspartate Transaminase (EC 2.6.1.1), encoded by 1265625.3.2256.peg or 1265625.3.3479.peg. Rhea 21827; KEGG R00355; MetaNetX MNXR96079.

Genes: 1265625.3.2476.peg, 1265625.3.3752.peg, 1265625.3.1796_25.peg, 1265625.3.3852_26.peg, 1265625.3.1964_23.peg, 1265625.3.2966_11.peg, 1265625.3.4452.peg, WP_000442833.1, SA49_RS13160, SA49_RS21625, WP_000069440.1, 1265625.3.2256.peg, 1265625.3.3479.peg, WP_001266935.1, SA49_RS18070, SA49_RS14745, 1265625.3.1035_15.peg, 1265625.3.1334_15.peg, 1265625.3.1727_16.peg